# Flavin Biosynthesis (SMP0460914)

Organism: Acinetobacter radioresistens NIPH 2130
Category: Metabolite Pathway / Metabolic
Propagated by homology from SMP0001985

## Description
The process of flavin biosynthesis starts with GTP being metabolized by interacting with 3 molecules of water through a GTP cyclohydrolase resulting in a release of formic acid, a pyrophosphate, two hydrog ions and 2,5-diamino-6-(5-phospho-D-ribosylamino)pyrimidin-4(3H)-one or 2,5-Diamino-6-hydroxy-4-(5-phosphoribosylamino)pyrimidine. Either of these compounds interacts with a water molecule and a hydrogen ion through a fused diaminohydroxyphosphoribosylaminopyrimidine deaminase / 5-amino-6-(5-phosphoribosylamino)uracil reductase resulting in an ammonium and 5-amino-6-(5-phospho-D-ribosylamino)uracil. This compound then interacts with a hydrogen ion through a NADPH dependent fused diaminohydroxyphosphoribosylaminopyrimidine deaminase / 5-amino-6-(5-phosphoribosylamino)uracil reductase resulting in the release of a NADP and a 5-amino-6-(5-phospho-D-ribitylamino)uracil. This compound then interacts with a water molecule through a 5-amino-6-(5-phospho-D-ribitylamino)uracil phosphatase resulting in a release of a phosphate, and a 5-amino-6-(D-ribitylamino)uracil. D-ribulose 5-phosphate interacts with a3,4-dihydroxy-2-butanone 4-phosphate synthase resulting in the release of formic acid, a hydrogen ion and 1-deoxy-L-glycero-tetrulose 4-phosphate. A 5-amino-6-(D-ribitylamino)uracil and 1-deoxy-L-glycero-tetrulose 4-phosphate interact through a 6,7-dimethyl-8-ribityllumazine synthase resulting in the release of 2 water molecules, a phosphate, a hydrogen ion and a 6,7-dimethyl-8-(1-D-ribityl)lumazine. The latter compound then interacts with a hydrogen ion through a riboflavin synthase resulting in the release of a riboflavin and a 5-amino-6-(d-ribitylamino)uracil. The riboflavin is then phosphorylated through an ATP dependent riboflavin kinase resulting in the release of a ADP, a hydrogen ion and a FLAVIN MONONUCLEOTIDE. The flavin mononucleotide interad with a hydrogen ion and an ATP through the riboflavin kinase resulting in the release of a pyrophosphate and Flavin Adenine dinucleotide. This compound is then exported into the periplasm through a FMN/FAD exporter.